Alanine and Aspartate Metabolism in an organism or community that the file does not name
Subsystem of D2M02 (sirno/niche_expansion_data), a genome-scale metabolic model of an organism or community that the file does not name. It holds 7 reactions and 10 genes.
The model file names no subsystems; reactions are grouped by the subsystem or pathway that their identifiers have in BiGG, VMH, KEGG or MetaCyc, so a group may be only a fragment of its pathway.

1. Alanine racemase, EC 5.1.1.1
   L-Alanine ⇌ D-Alanine  (cytosol)
   Genes: SEED_fig_6666666_304731_peg_3268

2. L-alanine transaminase, EC 2.6.1.2
   2-Oxoglutarate + L-Alanine ⇌ L-Glutamate + Pyruvate  (cytosol)
   Genes: SEED_fig_6666666_304731_peg_2406 or SEED_fig_6666666_304731_peg_3002

3. Aspartate transaminase, EC 2.6.1.1
   2-Oxoglutarate + L-Aspartate ⇌ L-Glutamate + Oxaloacetate  (cytosol)
   Genes: SEED_fig_6666666_304731_peg_2406 or SEED_fig_6666666_304731_peg_674

4. E L-alanine-alpha-keto acid aminotransferase, EC 2.6.1.12
   L-Alanine + Oxaloacetate ⇌ L-Aspartate + Pyruvate  (cytosol)
   Genes: SEED_fig_6666666_304731_peg_2842

5. Asparagine synthase (glutamine-hydrolysing), EC 6.3.5.4
   L-Aspartate + ATP + L-Glutamine + H2O → AMP + L-Asparagine + L-Glutamate + H+ + Diphosphate  (cytosol)
   Genes: SEED_fig_6666666_304731_peg_2459 or SEED_fig_6666666_304731_peg_2822 or SEED_fig_6666666_304731_peg_706

6. L-asparaginase, EC 3.5.1.38
   L-Asparagine + H2O → L-Aspartate + Ammonium  (cytosol)
   Genes: SEED_fig_6666666_304731_peg_3349 or SEED_fig_6666666_304731_peg_447

7. L-asparaginase, EC 3.5.1.38
   L-Asparagine + H2O → L-Aspartate + Ammonium  (periplasm)
   Genes: SEED_fig_6666666_304731_peg_447

Genes: SEED_fig_6666666_304731_peg_3268, SEED_fig_6666666_304731_peg_2406, SEED_fig_6666666_304731_peg_3002, SEED_fig_6666666_304731_peg_3349, SEED_fig_6666666_304731_peg_447, SEED_fig_6666666_304731_peg_2459, SEED_fig_6666666_304731_peg_2822, SEED_fig_6666666_304731_peg_706, SEED_fig_6666666_304731_peg_674, SEED_fig_6666666_304731_peg_2842